One subsystem of Model Exported from COBRA Toolbox (emilpaulitz/PCM), a genome-scale metabolic model of an organism or community that the file does not name: 5 reactions and 3 genes.

reaction | equation | compartment | EC | gene rule | PMID
GTP 7,8-8,9-dihydrolase (diphosphate-forming) | 4 H2O, water + Guanosine triphosphate <-> 2 Orthophosphate + Formate + H+, proton + 2,5-Diamino-6-(5-phospho-D-ribosylamino)pyrimidin-4(3H)-one | chloroplast | 3.5.4.25 | LOC104415759 or LOC104452860 | -
5-amino-6-(5-phospho-D-ribitylamino)uracil phosphohydrolase | H2O, water + 5-Amino-6-(5'-phospho-D-ribitylamino)uracil <-> Orthophosphate + 2 H+, proton + 5-Amino-6-(1-D-ribitylamino)uracil | chloroplast | 3.1.3.104 | LOC104441750 | -
diaminohydroxyphosphoribosylaminopyrimidine deaminase; 3.5.4.26 | H2O, water + H+, proton + 2,5-Diamino-6-(5-phospho-D-ribosylamino)pyrimidin-4(3H)-one -> Ammonia + 5-Amino-6-(5'-phosphoribosylamino)uracil | chloroplast | 3.5.4.26 | - | -
aminodioxyphosphoribosylaminopyrimidine reductase; 1.1.1.193 | NADPH + H+, proton + 5-Amino-6-(5'-phosphoribosylamino)uracil -> NADP+ + 5-Amino-6-(5'-phospho-D-ribitylamino)uracil | chloroplast | 1.1.1.193 | - | -
riboflavin synthase; 2.5.1.9 | 2 6,7-Dimethyl-8-(D-ribityl)lumazine -> 5-Amino-6-(1-D-ribitylamino)uracil + Riboflavin | chloroplast | 2.5.1.9 | - | -

Subsystem: MetaCyc:flavin biosynthesis I (bacteria and plants)